# Oxidative phosphorylation - Caloramator sp. Dgby_cultured_2
KEGG pathway cald00190
Organism: Caloramator sp. Dgby_cultured_2 (Prokaryotes > Bacteria > Clostridia > Caloramator)
Genes are placed on KEGG's reference pathway by orthology. The organism may not use every step.
Class: Metabolism > Energy metabolism

## Reactions
Ubiquinone + NADH + H+ => Ubiquinol + NAD+. Ubiquinone + NADH + H+ + 4 H+ <=> Ubiquinol + NAD+ + 4 H+ (R11945, EC 7.1.1.2). Catalysed by NADH-quinone oxidoreductase subunit B: nuoB (PWK10_03850); NADH-quinone oxidoreductase subunit C: PWK10_03855; NADH-quinone oxidoreductase subunit E: nuoE (PWK10_13985); NADH-quinone oxidoreductase subunit G: PWK10_13970; NADH-quinone oxidoreductase subunit I: PWK10_03870; NADH-quinone oxidoreductase subunit K: PWK10_03820, PWK10_07145; NADH-quinone oxidoreductase subunit N: PWK10_03825.

## Other genes on the map
PWK10_17650: FAD-dependent oxidoreductase [K03885; EC 1.6.5.9]
atpD (PWK10_13425): F0F1 ATP synthase subunit beta [K02112; EC 7.1.2.2, 7.2.2.1]
PWK10_13430: F0F1 ATP synthase subunit gamma [K02115]
atpH (PWK10_13440): ATP synthase F1 subunit delta [K02113]
atpE (PWK10_13450): ATP synthase F0 subunit C [K02110]
PWK10_11000: V-type ATP synthase subunit B [K02118]
PWK10_10840: V-type ATP synthase subunit C [K02119]
PWK10_10845: V-type ATP synthase subunit E [K02121]
PWK10_11020: V-type ATP synthase subunit F [K02122]
PWK10_10870: V-type ATPase subunit subunit G family protein [K02107]
PWK10_10855: V-type ATPase 116kDa subunit family protein [K02123]
PWK10_10850: V-type ATP synthase subunit K [K02124]
PWK10_11025: ATP synthase subunit C [K02124]
ppaX (PWK10_12580): pyrophosphatase PpaX [K06019; EC 3.6.1.1]
